Threonine and Lysine Metabolism in an organism or community that the file does not name
Subsystem of MegaModel for ASV02112;seqs=3053;samples=100 from 1 members (ModelSEED/MicrobiomeNotebooks), a genome-scale metabolic model of an organism or community that the file does not name. It holds 8 reactions and 9 genes.
The model file names no subsystems; reactions are grouped by the subsystem or pathway that their identifiers have in BiGG, VMH, KEGG or MetaCyc, so a group may be only a fragment of its pathway.

1. diaminopimelate epimerase, EC 5.1.1.7
   LL-2,6-Diaminoheptanedioate <-> meso-2,6-Diaminoheptanedioate  (cytosol)
   Genes: BLU78_RS09205

2. diaminopimelate decarboxylase, EC 4.1.1.20
   meso-2,6-Diaminoheptanedioate + H+ -> L-lysine + CO2  (cytosol)
   Genes: BLU78_RS01610

3. Lysine 2,3-aminomutase (EC 5.4.3.2)
   L-lysine <-> (3S)-3,6-Diaminohexanoate  (cytosol)
   Genes: BLU78_RS11375

4. homoserine dehydrogenase (NADPH), EC 1.1.1.3
   L-homoserine + NADP+ <-> L-Aspartate 4-semialdehyde + H+ + NADPH  (cytosol)
   Genes: BLU78_RS01140

5. aspartate-semialdehyde dehydrogenase, EC 1.2.1.11
   L-Aspartate 4-semialdehyde + NADP+ + phosphate <-> 4-Phospho-L-aspartate + H+ + NADPH  (cytosol)
   Genes: BLU78_RS11090

6. homoserine kinase, EC 2.7.1.39
   ATP + L-homoserine -> O-phosphonato-L-homoserine(2-) + ADP + H+  (cytosol)
   Genes: BLU78_RS02895

7. Threonine Synthase, EC 4.2.3.1
   H2O + O-phosphonato-L-homoserine(2-) -> phosphate + L-threonine  (cytosol)
   Genes: BLU78_RS02890 or BLU78_RS02150

8. tetrahydrodipicolinate succinylase, EC 2.3.1.117
   H2O + Succinyl-CoA + 2,3,4,5-Tetrahydrodipicolinate -> N-Succinyl-2-L-amino-6-oxoheptanedioate + CoA  (cytosol)
   Genes: BLU78_RS11130

Genes: BLU78_RS11090, BLU78_RS01610, BLU78_RS09205, BLU78_RS01140, BLU78_RS02895, BLU78_RS11375, BLU78_RS11130, BLU78_RS02890, BLU78_RS02150